SRR9205781.asm1 (Gibbons-Lab/2021_microbiome_course_data): genome-scale metabolic model of an organism or community that the file does not name
File SRR9205781.asm1.xml.gz in the GitHub repository Gibbons-Lab/2021_microbiome_course_data.
Description: This model was built with CarveMe version 1.5.1

The model has 2638 reactions, 1614 metabolites and 752 genes. Metabolites by compartment: cytosol 1088, periplasm 279, extracellular space 247.
The model file names no subsystems; reactions are grouped by the subsystem or pathway that their identifiers have in BiGG, VMH, KEGG or MetaCyc, so a group may be only a fragment of its pathway.

Subsystems (reactions, genes):
- Exchange and demand reactions: 242, 0
- Transport, Inner Membrane: 223, 82
- Alternate Carbon Metabolism: 138, 116
- Transport: 138, 91
- Nucleotide Salvage Pathway: 125, 62
- Cofactor and Prosthetic Group Biosynthesis: 125, 108
- Glycerophospholipid metabolism: 110, 21
- PHAs Metabolism: 95, 3
- Transport, Outer Membrane Porin: 89, 5
- Fatty Acid Metabolism: 59, 12
- Inorganic Ion Transport and Metabolism: 54, 52
- Nucleotide Metabolism: 47, 19
- Reactions with no subsystem: 45, 34
- Cell Envelope Biosynthesis: 44, 32
- Transport, extracellular: 43, 31
- Transport, Outer Membrane: 40, 7
- Membrane Lipid Metabolism: 36, 15
- Murein Recycling: 34, 17
- Amino Acid Metabolism: 31, 21
- Arginine and proline metabolism: 30, 20
- Cholesterol degradation: 29, 2
- Glycolysis / Gluconeogenesis: 29, 47
- Purine and Pyrimidine Biosynthesis: 28, 30
- Methionine Metabolism: 27, 19
- Oxidative Phosphorylation: 26, 36
- Valine, leucine, and isoleucine metabolism: 21, 21
- Tyrosine, Tryptophan, and Phenylalanine Metabolism: 21, 28
- Pyruvate metabolism: 20, 25
- Cofactor and Prosthetic Group Metabolism: 20, 24
- Pyrimidine metabolism: 20, 7
- Histidine metabolism: 19, 16
- Amino acids and related molecules: 18, 12
- Folate Metabolism: 18, 19
- Cysteine Metabolism: 17, 24
- Butanoate metabolism: 17, 15
- Citric Acid Cycle: 16, 21
- Threonine and Lysine Metabolism: 15, 21
- Pentose phosphate pathway: 15, 18
- Nitrogen metabolism: 14, 11
- Transport, solvent extrusion: 14, 8
- Glycine and Serine Metabolism: 12, 16
- Starch and sucrose metabolism: 12, 9
- Lipid Metabolism: 11, 7
- Carbohydrates and related molecules: 11, 8
- Xenobiotic tolerance: 11, 4
- Murein Biosynthesis: 11, 8
- Purine metabolism: 10, 7
- ATP-driven transport: 10, 6
- Lysine metabolism: 9, 4
- Valine, leucine and isoleucine degradation: 9, 8
- Alanine and Aspartate Metabolism: 9, 15
- Fructose and mannose metabolism: 8, 12
- Carbohydrate Metabolism: 8, 5
- Energy Production and Conversion: 8, 7
- Iron uptake and metabolism: 8, 4
- Polyprenyl Metabolism: 8, 4
- Glutamate metabolism: 8, 16
- Metabolite Repair: 8, 2
- Central Metabolism: 7, 8
- Nucleotides and nucleic acids: 7, 3
- Transport, ABC system: 7, 6
- Alternate Carbon, Levulinate Metabolism: 7, 2
- Nucleotides: 7, 7
- Transport of unknown mechanism: 7, 1
- Redox Metabolism: 7, 7
- Aromatic Compound degradation: 7, 4
- Fatty acid activation: 7, 4
- Secondary transporters: 6, 5
- Fatty Acid Degradation: 6, 6
- Selenoamino acid metabolism: 6, 6
- Methylglyoxal Metabolism: 6, 8
- Glycine, serine and threonine metabolism: 6, 9
- Alternate Carbon and Nitrogen source, Amines and Polyamines Metabolism: 6, 1
- Folate biosynthesis: 6, 4
- Aromatic Compounds Degradation, B Ketoadipate pathway: 5, 0
- 4 hydroxyphenylacetate catabolism: 5, 1
- Lysine biosynthesis: 5, 4
- Thiamine metabolism: 5, 3
- TCA cycle: 5, 9
- Sulfur metabolism: 5, 3
- Galactose metabolism: 5, 4
- Glyoxylate Metabolism: 5, 4
- Vitamins and Cofactor Biosynthesis: 5, 3
- NAD Metabolism: 5, 3
- Lipids: 4, 6
- Propanoate metabolism: 4, 4
- Alginate biosynthesis: 4, 2
- Heavy Metal Tolerance: 4, 4
- Energy Metabolism: 4, 3
- Membrane bioenergetics: 4, 4
- Sterol Biosynthesis: 4, 1
- Fatty acid synthesis: 4, 7
- Xylan Metabolism: 4, 2
- Anaplerotic Reactions: 4, 4
- Pentose and glucuronate interconversions: 3, 3
- Amino acid metabolism: Valine, Leucine and Isoleucine biosynthesis: 3, 3
- Riboflavin metabolism: 3, 4
- Other Amino Acid Metabolism: 3, 2
- Phenylalanine, tyrosine and tryptophan biosynthesis: 3, 4
- Nicotinate and nicotinamide metabolism: 3, 2
- Glyoxylate and dicarboxylate metabolism: 3, 5
- One carbon pool by folate: 3, 4
- Oxidoreduction of electron transfer metabolites: 3, 4
- Terpenoid backbone biosynthesis: 3, 3
- Stickland Reaction: 3, 2
- Mannan Metabolism: 3, 1
- Inositol phosphate metabolism: 3, 3
- Pantothenate and CoA biosynthesis: 2, 2
- Ubiquinone and other terpenoid-quinone biosynthesis: 2, 2
- Benzoate degradation: 2, 1
- aminophosphonate metabolism: 2, 2
- Coenzymes and prosthetic groups: 2, 2
- Purine metabolism (De novo): 2, 2
- beta-Alanine metabolism: 2, 3
- ROS Detoxification: 2, 2
- Photosynthesis: 2, 2
- Glucan Metabolism: 2, 3
- Nitrite metabolism: 2, 2
- Tyrosine metabolism: 2, 1
- Channel-type facilitator: 2, 4
- Cell Wall/Membrane/Envelope Metabolism: 2, 2
- Biomass and maintenance functions: 2, 2
- Gluconeogenesis: 2, 1
- Inorganic polyphosphates metabolism: 2, 1
- Aminosugar metabolism: 2, 6
- Alternate Carbon: 1, 1
- Alternate Carbon, Butanediol Metabolism: 1, 2
- Amino acid metabolism: Cysteine and Methionine metabolism: 1, 1
- IMP Biosynthesis: 1, 2
- Glycerolipid metabolism: 1, 2
- Alanine, aspartate and glutamate metabolism: 1, 1
- Cell Envelope Biosynthesis, Cellulose Metabolism: 1, 1
- Other function: 1, 1
- Alternate Carbon and Nitrogen source, D Amino acids Metabolism: 1, 0
- Pyrimidine Biosynthesis: 1, 1
- Alternate Carbon, Ascorbate and Aldarate Metabolism: 1, 1
- Pyrimidine catabolism: 1, 2
- Methionine Salvage: 1, 0
- Methane metabolism: 1, 2
- Phosphate and sulfur: 1, 0
- Cholesterol metabolism: 1, 3
- Lysine degradation: 1, 0
- Photorespiration/Glyoxylate Degredation: 1, 1
- Calvin cycle/Pentose phosphate pathway: 1, 1
- Glutathione metabolism: 1, 2
- Hydrogen production: 1, 2
- Teichoic acid biosynthesis: 1, 1
- Sulfite metabolism: 1, 0
- Aromatic Compounds Degradation, Toluene Pathway: 1, 0
- Citrate cycle (TCA cycle): 1, 1
- Fatty acid elongation: 1, 5
- L-alpha-aminoadipic acid (L-AAA) biosynthesis: 1, 0
- Laminarine Metabolism: 1, 2
- Membrane Metabolism: 1, 1
- Cofactor and Prosthetic Group Biosynthesis, Terpenoid backbone biosynthesis: 1, 1
- Cofactor biosynthesis: Folate biosynthesis: 1, 2
- Respiratory chain: 1, 6
- Other: 1, 0
- Aromatic Acid Breakdown: 1, 1
- Phenylalanine metabolism: 1, 0
- Aromatic Compounds Degradation, Phenylacetyl CoA Catabolom: 1, 0
- CoA Biosynthesis: 1, 1
- Translation: 1, 1
- Vitamin B6 metabolism: 1, 1
- Pyridoxine Metabolism: 1, 1
- Raffinose Metabolism: 1, 2
- Glycogen and sucrose metabolism: 1, 1
- FUM transport: 1, 1
- Thiamin Biosynthesis: 1, 1
- Tryptophan metabolism: 1, 5

Biomass reaction Biomass reaction: 0.000223 10-Formyltetrahydrofolate + 0.513689 L-Alanine + 0.000223 S-Adenosyl-L-methionine + 0.295792 L-Arginine + 0.241055 L-Asparagine + 0.241055 L-Aspartate + 54.1248 ATP + 0.005205 Calcium + 0.005205 Chloride + 0.000576 Coenzyme A + 0.0001 Co2+ + 0.133508 CTP + 0.000709 Copper + 0.09158 L-Cysteine + 0.026166 DATP + 0.027017 DCTP + 0.027017 DGTP + 0.026166 DTTP + 0.000223 Flavin adenine dinucleotide oxidized + 0.006715 Fe2+ + 0.007808 Iron (Fe3+) + 0.26316 L-Glutamine + 0.26316 L-Glutamate + 0.612638 Glycine + 0.215096 GTP + 48.6015 H2O + 0.094738 L-Histidine + 0.290529 L-Isoleucine + 0.195193 Potassium + 0.450531 L-Leucine + 0.343161 L-Lysine + 0.153686 L-Methionine + 0.008675 Magnesium + 0.000223 5,10-Methylenetetrahydrofolate + 0.000691 Manganese + 0.0001 Menaquinol 8 + 0.001831 Nicotinamide adenine dinucleotide + 0.000447 Nicotinamide adenine dinucleotide phosphate + 0.185265 L-Phenylalanine + 0.221055 L-Proline + 0.000223 Pyridoxal 5'-phosphate + 0.000223 Riboflavin C17H20N4O6 + 0.215792 L-Serine + 0.004338 Sulfate + 0.000223 5,6,7,8-Tetrahydrofolate + 0.000223 Thiamine diphosphate + 0.253687 L-Threonine + 0.056843 L-Tryptophan + 0.137896 L-Tyrosine + 0.1 Undecaprenyl-diphospho-N-acetylmuramoyl-(N-acetylglucosamine)-L-ala-D-glu-meso-2,6-diaminopimeloyl-D-ala-D-ala + 0.144104 UTP + 0.423162 L-Valine + 0.000341 Zinc => 53.95 ADP + 53.95 H+ + 53.9457 Phosphate + 0.773903 Diphosphate